photoautotrophy (WiFuchs/cvmax): Biosynthesis of unsaturated fatty acids
Organism: an organism or community that the file does not name
4 reactions and 5 genes.
The model file names no subsystems; reactions are grouped by the subsystem or pathway that their identifiers have in BiGG, VMH, KEGG or MetaCyc, so a group may be only a fragment of its pathway.

1. 3-oxoacyl-CoA synthase (18:0), EC 2.3.1.199
   Malonyl-CoA + Palmitoyl-CoA (n-C16:0CoA) → 3-Oxooctadecanoyl-CoA + CO2 + Coenzyme A  (cytoplasm)
   Genes: genemark_Scaffold_898-abinit-gene-0.1

2. 3-oxoacyl-CoA reductase (18:0), EC 1.1.1.330
   3-Oxooctadecanoyl-CoA + H+ + Nicotinamide adenine dinucleotide phosphate - reduced → 3-Hydroxyoctadecanoyl-CoA + Nicotinamide adenine dinucleotide phosphate  (cytoplasm)
   Genes: maker_Scaffold_945-augustus-gene-0.41

3. stearoyl-CoA delta9-desaturase, EC 1.14.19.1
   2 Ferrocytochrome b5 + 2 H+ + O2 + Stearoyl-CoA (n-C18:0CoA) → 2 Ferricytochrome b5 + 2 H2O + (9Z)-octadecenoyl-coa  (cytoplasm)
   Genes: maker_Scaffold_875-augustus-gene-0.215

4. fatty-acyl-CoA hydrolase (18:1(9Z))
   H2O + (9Z)-octadecenoyl-coa → Coenzyme A + H+ + octadecenoate (18:1(9Z))  (cytoplasm)
   Genes: maker_Scaffold_1174-snap-gene-0.56 or augustus_masked_Scaffold_1174-abinit-gene-0.2